AGORA2 Helicobacter pylori Hp P 13b: Ubiquinone and other terpenoid-quinone biosynthesis
Organism: Helicobacter pylori Hp P 13b
19 reactions and 8 genes.
Reactions are grouped by the subsystem they have in other AGORA2 strains.

1. S-adenosylmethione:2-demthylmenaquinone methyltransferase (menaquinone 8) (AMMQT8r)
   2-Demethylmenaquinone 8 + S-Adenosyl-L-methionine <=> S-Adenosyl-L-homocysteine + H+ + Menaquinone 8  (cytoplasm)
   Genes: 992107.3.1598.peg

2. Chorismate dehydratase (CHDHR)
   chorismate => 3-[(1-Carboxyvinyl)oxy]benzoate + H2O  (cytoplasm)
   Genes: 992107.3.1022.peg

3. Aminodeoxyfutalosine synthase (ADXFTSNT)
   3-[(1-Carboxyvinyl)oxy]benzoate + S-Adenosyl-L-methionine + H2O => 6-Amino-6-deoxyfutalosine + Bicarbonate + L-methionine  (cytoplasm)
   Genes: 992107.3.891.peg

4. Aminodeoxyfutalosine deaminase (ADXFTDA)
   6-Amino-6-deoxyfutalosine + H2O => Futalosinate + Ammonium  (cytoplasm)
   Genes: 992107.3.176.peg

5. Futalosine hydrolase (FTHD)
   Futalosinate + H2O => Dehypoxanthine futalosinate + Hypoxanthine  (cytoplasm)
   Genes: 992107.3.176.peg

6. Dehypoxanthine futalosine:S-adenosyl-L-methionine oxidoreductase (cyclizing) (DXFTOR)
   S-Adenosyl-L-methionine + Dehypoxanthine futalosinate => Cyclic dehypoxanthine futalosine + 5-Deoxyadenosine + H+ + L-methionine  (cytoplasm)
   Genes: 992107.3.893.peg

7. 1,4-dihydroxy-6-naphthoate synthase (predicted reaction) (DH6NPHS)
   Cyclic dehypoxanthine futalosine => 1,4-dihydroxy-6-naphthoate + D-Glyceraldehyde  (cytoplasm)
   Genes: 992107.3.244.peg

8. 1,4-dihydroxy-6-naphthoate octaprenyltransferase (predicted reaction) (DH6NAOT4)
   1,4-dihydroxy-6-naphthoate + H+ + all-trans-Octaprenyl diphosphate => 2-Demethylmenaquinol 8 + CO2 + Diphosphate  (cytoplasm)
   Genes: 992107.3.660.peg or 992107.3.1514.peg

9. S-adenosylmethione:2-demthylmenaquinole methyltransferase (menaquinone 8) (AMMQLT8), EC 2.1.1.163
   2-Demethylmenaquinol 8 + S-Adenosyl-L-methionine => S-Adenosyl-L-homocysteine + H+ + Menaquinol 8  (cytoplasm)

10. Aminodeoxyfutalosine nucleosidase (ADXFTNS)
   6-Amino-6-deoxyfutalosine + H2O => Adenine + Dehypoxanthine futalosinate + H+  (cytoplasm)
   Genes: 992107.3.176.peg

11. Chorismate pyruvate lyase (CHRPL), EC 4.1.3.40
   chorismate => 4-hydroxybenzoate + Pyruvate  (cytoplasm)

12. Hydroxybenzoate octaprenyltransferase (HBZOPT), EC 2.5.1.39
   4-hydroxybenzoate + all-trans-Octaprenyl diphosphate => 3-Octaprenyl-4-hydroxybenzoate + Diphosphate  (cytoplasm)

13. Octaprenyl-hydroxybenzoate decarboxylase (OPHBDC), EC 4.1.1.-
   3-Octaprenyl-4-hydroxybenzoate + H+ => 2-Octaprenylphenol + CO2  (cytoplasm)

14. 2-Octaprenylphenol hydroxylase (anaerobic) (OPHHX3)
   2-Octaprenylphenol + 2 ATP + 3 H2O + NAD+ => 2-Octaprenyl-6-hydroxyphenol + 2 ADP + 3 H+ + NADH + 2 phosphate  (cytoplasm)

15. 2-octaprenyl-6-hydroxyphenol methylase (OHPHM), EC 2.1.1.222, 2.1.1.64
   2-Octaprenyl-6-hydroxyphenol + S-Adenosyl-L-methionine => 2-Octaprenyl-6-methoxyphenol + S-Adenosyl-L-homocysteine + H+  (cytoplasm)

16. 2-octaprenyl-6-methoxyphenol hydroxylase (anaerobic) (OMPHHX3), EC 1.14.13.-
   2-Octaprenyl-6-methoxyphenol + 2 ATP + 3 H2O + NAD+ => 2-Octaprenyl-6-methoxy-1,4-benzoquinol + 2 ADP + 3 H+ + NADH + 2 phosphate  (cytoplasm)

17. 2-Octaprenyl-6-methoxy-benzoquinol methylase (OMBZLM), EC 2.1.1.201
   2-Octaprenyl-6-methoxy-1,4-benzoquinol + S-Adenosyl-L-methionine => 2-Octaprenyl-3-methyl-6-methoxy- 1,4-benzoquinol + S-Adenosyl-L-homocysteine + H+  (cytoplasm)

18. 2-Octaprenyl-3-methyl-6-methoxy-1,4-benzoquinol hydroxylase (anaerobic) (OMMBLHX3), EC 1.14.13.-
   2-Octaprenyl-3-methyl-6-methoxy- 1,4-benzoquinol + 2 ATP + 3 H2O + NAD+ => 2-Octaprenyl-3-methyl-5-hydroxy-6-methoxy-1,4-benzoquinol + 2 ADP + 3 H+ + NADH + 2 phosphate  (cytoplasm)

19. 3-Dimethylubiquinonol 3-methyltransferase (DMQMT), EC 2.1.1.64
   2-Octaprenyl-3-methyl-5-hydroxy-6-methoxy-1,4-benzoquinol + S-Adenosyl-L-methionine => S-Adenosyl-L-homocysteine + H+ + Ubiquinol-8  (cytoplasm)